One subsystem of KBase model GCF_000024065.1, a genome-scale metabolic model of Jonesia denitrificans DSM 20603: 3 reactions and 4 genes.
The model file names no subsystems; reactions are grouped by the subsystem or pathway that their identifiers have in BiGG, VMH, KEGG or MetaCyc, so a group may be only a fragment of its pathway.

1. ammonium-hydroxide:NADP+ oxidoreductase, EC 1.6.6.-, 1.7.1.15, 1.7.1.4
   3 NADH + 5 H+ + Nitrite -> 2 H2O + 3 NAD + NH3  (cytosol)
   Genes: JDEN_RS11020 and JDEN_RS11830 and JDEN_RS11835

2. carbonate hydro-lyase (carbon-dioxide-forming), EC 4.2.1.1
   H+ + H2CO3 <-> H2O + CO2  (cytosol)
   Genes: JDEN_RS03730

3. Nitrite reductase (NAD(P)H), EC 1.7.1.4
   3 NADPH + 5 H+ + Nitrite -> 2 H2O + 3 NADP + NH3  (cytosol)
   Genes: JDEN_RS11020 and JDEN_RS11830

Subsystem: Nitrogen metabolism